p_salmonis62 (TeresaCoimbra/Biologia_Sistemas): biosintesis purina G
Organism: an organism or community that the file does not name
8 reactions and 5 genes.

- XMP + H2O -> Phosphate + H+ + Xanthosine in the cytoplasm. Xanthosine 5'-phosphate phosphohydrolase (EC 3.1.3.5), encoded by 0000000.0.peg.199.
- ATP + dGMP -> dGDP + ADP in the cytoplasm. ATP:(d)GMP phosphotransferase (EC 2.7.4.12, 2.7.4.8), encoded by 0000000.0.peg.535.
- dGDP + ATP -> ADP + dGTP in the cytoplasm. ATP:nucleoside-diphosphate phosphatransferase (EC 2.7.4.6), encoded by 0000000.0.peg.295.
- GDP + ATP -> ADP + GTP in the cytoplasm. ATP:nucleoside-diphosphate phosphatransferase (EC 2.7.4.6), encoded by 0000000.0.peg.295.
- XMP + H2O + L-Glutamine + ATP -> H+ + L-Glutamate + AMP + GMP + PPi in the cytoplasm. Xanthosine-5'-phosphate:L-glutamine amido-ligase (AMP-forming) (EC 6.3.5.2), encoded by 0000000.0.peg.514.
- GMP + ATP -> ADP + GDP in the cytoplasm. ATP:(d)GMP phosphotransferase (EC 2.7.4.8), encoded by 0000000.0.peg.535.
- GMP + H2O -> Phosphate + H+ + Guanosine in the cytoplasm. Guanosine 5'-monophosphate phosphohydrolase (EC 3.1.3.5), encoded by 0000000.0.peg.199.
- Guanosine + ATP -> GMP + ADP in the cytoplasm. ATP:inosine 5'-phosphotransferase (EC 2.7.1.73), encoded by 0000000.0.peg.1100.

Genes: 0000000.0.peg.535, 0000000.0.peg.199, 0000000.0.peg.295, 0000000.0.peg.1100, 0000000.0.peg.514